Citrate cycle (TCA cycle) - Anaplasma marginale St. Maries
KEGG pathway ama00020
Organism: Anaplasma marginale St. Maries (Prokaryotes > Bacteria > Alphaproteobacteria > Anaplasma)
The steps and any description are KEGG's general ones. This genome's genes are matched to them by orthology.
Class: Metabolism > Carbohydrate metabolism

Citrate cycle (TCA cycle, Krebs cycle) (module M00009, complete in this genome):
Step 1: Acetyl-CoA + Oxaloacetate <=> Citrate. Citrate + CoA <=> Acetyl-CoA + H2O + Oxaloacetate (R00351, EC 2.3.3.1). Catalysed by citrate synthase: gltA (AM1187).
Step 2: Citrate <=> Isocitrate. Citrate <=> cis-Aconitate + H2O (R01325, EC 4.2.1.3). Catalysed by aconitate hydratase A / 2-methylisocitrate dehydratase: acnA (AM1032). Then: Isocitrate <=> cis-Aconitate + H2O (R01900, EC 4.2.1.3). Catalysed by aconitate hydratase A / 2-methylisocitrate dehydratase: acnA. Alternatively: Citrate <=> Isocitrate (R01324, EC 4.2.1.3). Catalysed by aconitate hydratase A / 2-methylisocitrate dehydratase: acnA.
Step 3: Isocitrate => 2-Oxoglutarate. Isocitrate + NADP+ <=> Oxalosuccinate + NADPH + H+ (R01899, EC 1.1.1.42). Catalysed by isocitrate dehydrogenase: icd (AM1131). Then: Oxalosuccinate <=> 2-Oxoglutarate + CO2 (R00268, EC 1.1.1.42). Catalysed by isocitrate dehydrogenase: icd. Alternatively: Isocitrate + NADP+ <=> 2-Oxoglutarate + CO2 + NADPH + H+ (R00267, EC 1.1.1.42). Catalysed by isocitrate dehydrogenase: icd.
Step 4: 2-Oxoglutarate + Enzyme N6-(lipoyl)lysine => [Dihydrolipoyllysine-residue succinyltransferase] S-succinyldihydrolipoyllysine. 2-Oxoglutarate + Thiamin diphosphate <=> 3-Carboxy-1-hydroxypropyl-ThPP + CO2 (R00621, EC 1.2.4.2). Catalysed by 2-oxoglutarate dehydrogenase E1 component: sucA (AM405). Then: 3-Carboxy-1-hydroxypropyl-ThPP + Enzyme N6-(lipoyl)lysine <=> [Dihydrolipoyllysine-residue succinyltransferase] S-succinyldihydrolipoyllysine + Thiamin diphosphate (R03316, EC 1.2.4.2). Catalysed by 2-oxoglutarate dehydrogenase E1 component: sucA. Alternatively: 2-Oxoglutarate + Enzyme N6-(lipoyl)lysine <=> [Dihydrolipoyllysine-residue succinyltransferase] S-succinyldihydrolipoyllysine + CO2 (R01700, EC 1.2.4.2). Catalysed by 2-oxoglutarate dehydrogenase E1 component: sucA.
Step 5: [Dihydrolipoyllysine-residue succinyltransferase] S-succinyldihydrolipoyllysine <=> Succinyl-CoA + Enzyme N6-(dihydrolipoyl)lysine. Succinyl-CoA + Enzyme N6-(dihydrolipoyl)lysine <=> CoA + [Dihydrolipoyllysine-residue succinyltransferase] S-succinyldihydrolipoyllysine (R02570, EC 2.3.1.61). Catalysed by 2-oxoglutarate dehydrogenase E2 component (dihydrolipoamide succinyltransferase): sucB (AM1087).
Step 6: Enzyme N6-(dihydrolipoyl)lysine <=> Enzyme N6-(lipoyl)lysine. Enzyme N6-(dihydrolipoyl)lysine + NAD+ <=> Enzyme N6-(lipoyl)lysine + NADH + H+ (R07618, EC 1.8.1.4). Catalysed by dihydrolipoyl dehydrogenase: gor (AM215), lpdA (AM797).
Step 7: Succinyl-CoA <=> Succinate. ATP + Succinate + CoA <=> ADP + Orthophosphate + Succinyl-CoA (R00405, EC 6.2.1.5). Catalysed by succinyl-CoA synthetase alpha subunit: sucD (AM230); succinyl-CoA synthetase beta subunit: sucC (AM231).
Step 8: Succinate <=> Fumarate. Quinone + Succinate <=> Hydroquinone + Fumarate (R02164, EC 1.3.5.1). Catalysed by succinate dehydrogenase flavoprotein subunit: sdhA (AM168); succinate dehydrogenase iron-sulfur subunit: sdhB (AM169); succinate dehydrogenase cytochrome b subunit: sdhC (AM290); succinate dehydrogenase membrane anchor subunit: sdhD (AM292).
Step 9: Fumarate <=> (S)-Malate. (S)-Malate <=> Fumarate + H2O (R01082, EC 4.2.1.2). Catalysed by fumarate hydratase, class II: fumC (AM937).
Step 10: (S)-Malate <=> Oxaloacetate. (S)-Malate + NAD+ <=> Oxaloacetate + NADH + H+ (R00342, EC 1.1.1.37). Catalysed by malate dehydrogenase: mdh (AM564).

Pyruvate oxidation, pyruvate => acetyl-CoA (module M00307, complete in this genome):
Step 1: Pyruvate + Thiamin diphosphate => 2-(alpha-Hydroxyethyl)thiamine diphosphate. Pyruvate + Thiamin diphosphate <=> 2-(alpha-Hydroxyethyl)thiamine diphosphate + CO2 (R00014, EC 1.2.4.1). Catalysed by pyruvate dehydrogenase E1 component subunit alpha: pdhA (AM101); pyruvate dehydrogenase E1 component subunit beta: pdhB (AM1351).
Step 2: 2-(alpha-Hydroxyethyl)thiamine diphosphate + Enzyme N6-(lipoyl)lysine <=> [Dihydrolipoyllysine-residue acetyltransferase] S-acetyldihydrolipoyllysine + Thiamin diphosphate (R03270, EC 1.2.4.1). Catalysed by pyruvate dehydrogenase E1 component subunit alpha: pdhA; pyruvate dehydrogenase E1 component subunit beta: pdhB.
Step 3: [Dihydrolipoyllysine-residue acetyltransferase] S-acetyldihydrolipoyllysine <=> Acetyl-CoA + Enzyme N6-(dihydrolipoyl)lysine. Acetyl-CoA + Enzyme N6-(dihydrolipoyl)lysine <=> CoA + [Dihydrolipoyllysine-residue acetyltransferase] S-acetyldihydrolipoyllysine (R02569, EC 2.3.1.12). Catalysed by pyruvate dehydrogenase E2 component (dihydrolipoyllysine-residue acetyltransferase): pdhC (AM1192).
  Alternative to steps 1-3: Pyruvate => Acetyl-CoA. Pyruvate + CoA + NAD+ <=> Acetyl-CoA + CO2 + NADH + H+ (R00209, EC 1.2.1.104). Catalysed by pyruvate dehydrogenase E1 component subunit alpha: pdhA; pyruvate dehydrogenase E1 component subunit beta: pdhB; dihydrolipoyl dehydrogenase: gor, lpdA; pyruvate dehydrogenase E2 component (dihydrolipoyllysine-residue acetyltransferase): pdhC.
Step 4: Enzyme N6-(dihydrolipoyl)lysine <=> Enzyme N6-(lipoyl)lysine. Reaction R07618 (gor, lpdA), as in step 6 of module M00009.

Modules complete in this genome:
  Citrate cycle, first carbon oxidation, oxaloacetate => 2-oxoglutarate (M00010)
  Citrate cycle, second carbon oxidation, 2-oxoglutarate => oxaloacetate (M00011)
  Citrate cycle (TCA cycle, Krebs cycle) (M00009)
  Pyruvate oxidation, pyruvate => acetyl-CoA (M00307)
